One subsystem of SRR9219826.asm1 (Gibbons-Lab/2021_microbiome_course_data), a genome-scale metabolic model of an organism or community that the file does not name: 5 reactions and 4 genes.
The model file names no subsystems; reactions are grouped by the subsystem or pathway that their identifiers have in BiGG, VMH, KEGG or MetaCyc, so a group may be only a fragment of its pathway.

1. 4 amino 5 hydroxymethyl 2 methylpyrimidine synthetase
   5-amino-1-(5-phospho-D-ribosyl)imidazole + 2 H+ -> 4-Amino-5-hydroxymethyl-2-methylpyrimidine + Glycolaldehyde + Phosphate  (cytosol)
   Genes: k141_39_31

2. Thiamin phosphatase, EC 3.1.3.2
   H2O + Thiamin monophosphate -> Phosphate + Thiamin  (cytosol)

3. Thiamine diphosphokinase, EC 2.7.6.2
   ATP + Thiamin -> AMP + H+ + Thiamine diphosphate  (cytosol)
   Genes: k141_20_108

4. Thiaminase, EC 3.5.99.2
   H2O + Thiamin -> 4-Amino-5-hydroxymethyl-2-methylpyrimidine + 4-Methyl-5-(2-hydroxyethyl)-thiazole + H+  (cytosol)
   Genes: k141_38_179

5. Thiazole synthesis from xylulose
   L-Cysteine + 1-deoxy-D-xylulose + Oxidized ferredoxin + L-Tyrosine -> 4-Hydroxy-benzyl alcohol + 4-Methyl-5-(2-hydroxyethyl)-thiazole + CO2 + Reduced ferredoxin + H2O + 2 H+ + Ammonium + Pyruvate  (cytosol)
   Genes: k141_45_7

Genes: k141_39_31, k141_45_7, k141_20_108, k141_38_179

Subsystem: Thiamine metabolism